One subsystem of Lactobacillus crispatus strain VMC2 (Tjmoutinho/Lactobacillus), a genome-scale metabolic model of Lactobacillus crispatus: 7 reactions and 4 genes.
The model file names no subsystems; reactions are grouped by the subsystem or pathway that their identifiers have in BiGG, VMH, KEGG or MetaCyc, so a group may be only a fragment of its pathway.

reaction | equation | compartment | EC | gene rule | PMID
N6-Acetyl-LL-2,6-diaminoheptanedioate amidohydrolase | H2O + N-acetyl-LL-2,6-diaminopimelate <-> Acetate + LL-2,6-Diaminopimelate | cytosol | 3.5.1.47 | 47770__SBML_DOT#SBML_DOT__peg_._2177 | -
LL-2,6-Diaminoheptanedioate 2-epimerase | LL-2,6-Diaminopimelate <-> meso-2,6-Diaminopimelate | cytosol | 5.1.1.7 | 47770__SBML_DOT#SBML_DOT__peg_._2181 | -
meso-2,6-diaminoheptanedioate carboxy-lyase (L-lysine-forming) | H+ + meso-2,6-Diaminopimelate -> CO2 + L-Lysine | cytosol | 4.1.1.20 | 47770__SBML_DOT#SBML_DOT__peg_._2179 | -
UDP-N-acetylmuramoyl-L-alanyl-D-glutamate:(L)-meso-2,6-diaminoheptanedioate gamma-ligase (ADP-forming) | ATP + meso-2,6-Diaminopimelate + UDP-N-acetylmuramoyl-L-alanyl-D-glutamate -> ADP + Phosphate + H+ + UDP-N-acetylmuramoyl-L-alanyl-D-gamma-glutamyl-meso-2-6-diaminopimelate | cytosol | 6.3.2.13 | - | -
UDP-N-acetylmuramoyl-L-alanyl-D-glutamyl-meso-2,6-diaminoheptanedioate:D-alanyl-D-alanine ligase(ADP-forming) | ATP + Ala-Ala + UDP-N-acetylmuramoyl-L-alanyl-D-gamma-glutamyl-meso-2-6-diaminopimelate -> ADP + Phosphate + H+ + UDP-N-acetylmuramoyl-L-alanyl-D-glutamyl-6-carboxy-L-lysyl-D-alanyl- D-alanine | cytosol | 6.3.2.10, 6.3.2.15 | - | -
rxn03012 | L-2-Amino-6-oxopimelate -> H2O + H+ + tetrahydrodipicolinate | cytosol | 3.5.99.- | - | -
Acetyl-CoA:L-2,3,4,5-tetrahydrodipicolinate N2-acetyltransferase | H2O + Acetyl-CoA + tetrahydrodipicolinate <-> CoA + L-2-Acetamido-6-oxopimelate | cytosol | 2.3.1.89 | 47770__SBML_DOT#SBML_DOT__peg_._2178 | -

Subsystem: Lysine biosynthesis